One subsystem of KBase model GCF_000010145.1, a genome-scale metabolic model of Limosilactobacillus fermentum IFO 3956: 26 reactions and 10 genes.
The model file names no subsystems; reactions are grouped by the subsystem or pathway that their identifiers have in BiGG, VMH, KEGG or MetaCyc, so a group may be only a fragment of its pathway.

reaction | equation | compartment | EC | gene rule | PMID
biotin-carboxyl-carrier-protein:carbon-dioxide ligase (ADP-forming) | ATP + H2CO3 + Holo-[carboxylase] <-> ADP + Phosphate + H+ + Carboxybiotin-carboxyl-carrier protein | cytosol | 6.3.4.14 | LAF_RS01850 and LAF_RS01885 and LAF_RS09180 and LAF_RS09185 and LAF_RS01860 | -
Dodecanoyl-[acyl-carrier protein]:malonyl-CoA C-acyltransferase(decarboxylating, oxoacyl- and enoyl-reducing) | NADH + 2 H+ + (2E)-Dodecenoyl-[acp] -> NAD + Dodecanoyl-ACP | cytosol | 1.3.1.9, 2.3.1.86 | LAF_RS01875 | -
dodecanoyl-[acyl-carrier-protein]:malonyl-[acyl-carrier-protein] C-acyltransferase (decarboxylating) | Dodecanoyl-ACP + Malonyl-acyl-carrierprotein- -> CO2 + 3-oxotetradecanoyl-acp + ACP | cytosol | 2.3.1.179, 2.3.1.180, 2.3.1.41 | LAF_RS01845 and LAF_RS01825 | -
(3R)-3-Hydroxytetradecanoyl-[acyl-carrier-protein]:NADP+ oxidoreductase | NADP + HMA <-> NADPH + 3-oxotetradecanoyl-acp | cytosol | 1.1.1.100, 2.3.1.85, 2.3.1.86 | LAF_RS01840 | -
[Acyl-carrier-protein] acetyltransferase | CoA + H+ + hexadecanoyl-acp <-> Palmitoyl-CoA + ACP | cytosol | - | LAF_RS01835 | -
Malonyl-CoA:[acyl-carrier-protein] S-malonyltransferase | H+ + Malonyl-CoA + ACP <-> CoA + Malonyl-acyl-carrierprotein- | cytosol | 2.3.1.39, 2.3.1.85, 2.3.1.86 | LAF_RS01835 | -
butyryl-[acyl-carrier protein]:malonyl-[acyl-carrier-protein] C-acyltransferase (decarboxylating) | Butyryl-ACP + Malonyl-acyl-carrierprotein- -> CO2 + 3-Oxohexanoyl-[acp] + ACP | cytosol | 2.3.1.179, 2.3.1.180, 2.3.1.41 | LAF_RS01845 and LAF_RS01825 | -
(3R)-3-Hydroxyhexanoyl-[acyl-carrier-protein]:NADP+ oxidoreductase | NADP + D-3-Hydroxyhexanoyl-[acp] <-> NADPH + 3-Oxohexanoyl-[acp] | cytosol | 1.1.1.100, 2.3.1.85, 2.3.1.86 | LAF_RS01840 | -
acetyl-CoA:[acyl-carrier-protein] S-acetyltransferase | Acetyl-CoA + ACP <-> CoA + Acetyl-ACP | cytosol | 2.3.1.179, 2.3.1.180, 2.3.1.38 | LAF_RS01845 and LAF_RS01825 | -
Acyl-[acyl-carrier-protein]:malonyl-[acyl-carrier-protein] C-acyltransferase (decarboxylating) | Malonyl-acyl-carrierprotein- + Acetyl-ACP -> CO2 + Acetoacetyl-ACP + ACP | cytosol | 2.3.1.179, 2.3.1.180, 2.3.1.41 | LAF_RS01845 and LAF_RS01825 | -
(3R)-3-Hydroxybutanoyl-[acyl-carrier protein]:NADP+ oxidoreductase | NADP + (R)-3-Hydroxybutanoyl-[acyl-carrier protein] <-> NADPH + Acetoacetyl-ACP | cytosol | 1.1.1.100, 2.3.1.85, 2.3.1.86 | LAF_RS01840 | -
hexanoyl-[acyl-carrier protein]:malonyl-[acyl-carrier-protein] C-acyltransferase (decarboxylating) | H+ + Hexanoyl-ACP + Malonyl-acyl-carrierprotein- -> CO2 + 3-oxooctanoyl-acp + ACP | cytosol | 2.3.1.179, 2.3.1.180, 2.3.1.41 | LAF_RS01845 and LAF_RS01825 | -
(3R)-3-Hydroxyoctanoyl-[acyl-carrier-protein]:NADP+ oxidoreductase | NADP + (R)-3-Hydroxyoctanoyl-[acyl-carrier protein] <-> NADPH + H+ + 3-oxooctanoyl-acp | cytosol | 1.1.1.100, 2.3.1.85, 2.3.1.86 | LAF_RS01840 | -
Decanoyl-[acyl-carrier protein]:malonyl-[acyl-carrier-protein] C-acyltransferase (decarboxylating) | Decanoyl-ACP + Malonyl-acyl-carrierprotein- -> CO2 + 3-oxododecanoyl-acp + ACP | cytosol | 2.3.1.179, 2.3.1.180, 2.3.1.41 | LAF_RS01845 and LAF_RS01825 | -
(3R)-3-Hydroxydodecanoyl-[acyl-carrier-protein]:NADP+ oxidoreductase | NADP + D-3-Hydroxydodecanoyl-[acp] <-> NADPH + 3-oxododecanoyl-acp | cytosol | 1.1.1.100, 2.3.1.85, 2.3.1.86 | LAF_RS01840 | -
Tetradecanoyl-[acyl-carrier protein]:malonyl-[acyl-carrier-protein] C-acyltransferase (decarboxylating) | Myristoyl-ACP + Malonyl-acyl-carrierprotein- -> CO2 + 3-oxohexadecanoyl-acp + ACP | cytosol | 2.3.1.179, 2.3.1.180, 2.3.1.41 | LAF_RS01845 and LAF_RS01825 | -
(3R)-3-Hydroxypalmitoyl-[acyl-carrier-protein]:NADP+ oxidoreductase | NADP + R-3-hydroxypalmitoyl-acyl-carrierprotein- <-> NADPH + 3-oxohexadecanoyl-acp | cytosol | 1.1.1.100, 2.3.1.85, 2.3.1.86 | LAF_RS01840 | -
Octanoyl-[acyl-carrier protein]:malonyl-[acyl-carrier-protein] C-acyltransferase (decarboxylating) | Octanoyl-ACP + Malonyl-acyl-carrierprotein- -> CO2 + 3-oxodecanoyl-acp + ACP | cytosol | 2.3.1.179, 2.3.1.180, 2.3.1.41 | LAF_RS01845 and LAF_RS01825 | -
(3R)-3-Hydroxydecanoyl-[acyl-carrier-protein]:NADP+ oxidoreductase | NADP + (R)-3-Hydroxydecanoyl-[acyl-carrier protein] <-> NADPH + H+ + 3-oxodecanoyl-acp | cytosol | 1.1.1.100, 2.3.1.85, 2.3.1.86 | LAF_RS01840 | -
Decanoyl-[acyl-carrier protein]:malonyl-CoA C-acyltransferase(decarboxylating, oxoacyl- and enoyl-reducing) | NADH + 2 H+ + (2E)-Decenoyl-[acp] -> NAD + Decanoyl-ACP | cytosol | 1.3.1.9, 2.3.1.86 | LAF_RS01875 | -
Butyryl-[acyl-carrier protein]:malonyl-CoA C-acyltransferase(decarboxylating, oxoacyl- and enoyl-reducing) | NADH + 2 H+ + But-2-enoyl-[acyl-carrier protein] -> NAD + Butyryl-ACP | cytosol | 1.3.1.9, 2.3.1.86 | LAF_RS01875 | -
rxn07579 | NADH + H+ + (2E)-Octadecenoyl-[acp] <-> NAD + Stearoyl-[acyl-carrier protein] | cytosol | 1.3.1.-, 1.3.1.9 | LAF_RS01875 | -
Octanoyl-[acyl-carrier protein]:malonyl-CoA C-acyltransferase(decarboxylating, oxoacyl- and enoyl-reducing) | NADH + H+ + (2E)-Octenoyl-[acp] -> NAD + Octanoyl-ACP | cytosol | 1.3.1.9, 2.3.1.86 | LAF_RS01875 | -
Hexadecanoyl-[acyl-carrier protein]:malonyl-CoA C-acyltransferase(decarboxylating, oxoacyl- and enoyl-reducing) | NADH + H+ + (2E)-Hexadecenoyl-[acp] -> NAD + hexadecanoyl-acp | cytosol | 1.3.1.9, 2.3.1.86 | LAF_RS01875 | -
Tetradecanoyl-[acyl-carrier protein]:malonyl-CoA C-acyltransferase(decarboxylating, oxoacyl- and enoyl-reducing) | NADH + 2 H+ + (2E)-Tetradecenoyl-[acp] -> NAD + Myristoyl-ACP | cytosol | 1.3.1.9, 2.3.1.86 | LAF_RS01875 | -
Hexanoyl-[acyl-carrier protein]:malonyl-CoA C-acyltransferase(decarboxylating, oxoacyl- and enoyl-reducing) | NADH + H+ + (2E)-Hexenoyl-[acp] -> NAD + Hexanoyl-ACP | cytosol | 1.3.1.9, 2.3.1.86 | LAF_RS01875 | -

Subsystem: Fatty acid biosynthesis